Heme synthesis in Sarcina nov ERR1022316
Subsystem of AGORA2 Sarcina nov ERR1022316, a genome-scale metabolic model of Sarcina nov ERR1022316, version 2.01. It holds 5 reactions and 5 genes.

- Coproporphyrinogen III + 2 proton + O2 -> 2 Carbon dioxide + 2 Water + Protoporphyrinogen IX in the cytosol. Coproporphyrinogen Oxidase (O2 Required) (EC 1.3.3.3), encoded by ERR1022316.contigs.RAST.CDS.2385.
- L-Glutamate 1-semialdehyde <-> 5-Amino-4-oxopentanoate in the cytosol. glutamate-1-semialdehyde aminotransferase (EC 5.4.3.8), encoded by ERR1022316.contigs.RAST.CDS.2939.
- 2 5-Amino-4-oxopentanoate -> 2 Water + proton + Porphobilinogen in the cytosol. Porphobilinogen Synthase (EC 4.2.1.24), encoded by ERR1022316.contigs.RAST.CDS.2938.
- Water + 4 Porphobilinogen -> Hydroxymethylbilane + 4 Ammonium in the cytosol. Hydroxymethylbilane Synthase (EC 2.5.1.61, 4.3.1.8), encoded by ERR1022316.contigs.RAST.CDS.2936.
- Hydroxymethylbilane -> Water + Uroporphyrinogen III in the cytosol. Uroporphyrinogen-Iii Synthase (EC 4.2.1.75), encoded by ERR1022316.contigs.RAST.CDS.2937.